One subsystem of Lactobacillus plantarum subsp. plantarum ST-III (Tjmoutinho/Lactobacillus), a genome-scale metabolic model of Lactiplantibacillus plantarum subsp. plantarum: 3 reactions and 2 genes.
The model file names no subsystems; reactions are grouped by the subsystem or pathway that their identifiers have in BiGG, VMH, KEGG or MetaCyc, so a group may be only a fragment of its pathway.

1. L-3-Aminobutyryl-CoA ammonia-lyase, EC 4.3.1.14
   L-3-Aminobutyryl-CoA ⇌ NH3 + H+ + Crotonyl-CoA  (cytosol)
   Genes: 889932_._4_._peg_._2322

2. 6-Amino-2-oxohexanoate cyclation
   2-Oxo-6-aminocaproate → H2O + H+ + delta1-Piperideine-2-carboxylate  (cytosol)

3. N2-(D-1-carboxylethyl)-L-lysine:NADP+ oxidoreductase (L-lysine-forming), EC 1.5.1.16
   H2O + NADP + Lysopine ⇌ NADPH + Pyruvate + L-Lysine + H+  (cytosol)
   Genes: 889932_._4_._peg_._467

Subsystem: Lysine degradation